One subsystem of Path2Models BMID000000141672, a genome-scale metabolic model of Buchnera aphidicola subsp. Acyrthosiphon pisum (strain APS): 3 reactions and 6 genes.
The model assigns no subsystems; reactions are grouped by the KEGG pathway of their KEGG reaction, so a group may be only a fragment of its pathway. Arrows are two-way because the pipeline did not curate directions.

reaction | equation | compartment | EC | gene rule | PMID
UDP-N-acetylmuramoyl-L-alanine:D-glutamate ligase(ADP-forming) | H(+) + ADP + phosphate + UDP-N-acetylmuramoyl-L-alanyl-D-glutamate(4-) <-> UDP-N-acetylmuramoyl-L-alaninate(3-) + ATP + D-glutamate | intracellular | 6.3.2.9 | BU218 or MetaCyc_BU218_MONOMER | -
glutamate racemase | L-glutamate <-> D-glutamate | intracellular | 5.1.1.3 | BU554 or MetaCyc_BU554_MONOMER | -
UDP-N-acetylmuramate:L-alanine ligase (ADP-forming) | H(+) + UDP-N-acetylmuramoyl-L-alaninate(3-) + ADP + phosphate <-> ATP + L-alanine zwitterion + UDP-N-acetyl-alpha-D-muramate | intracellular | 6.3.2.8 | BU215 or MetaCyc_BU215_MONOMER | -

Genes: BU215, MetaCyc_BU215_MONOMER, BU218, MetaCyc_BU218_MONOMER, BU554, MetaCyc_BU554_MONOMER

Subsystem: D-Glutamine and D-glutamate metabolism